Galactose metabolism - Vreelandella neptunia MSP3
KEGG pathway half00052
Organism: Vreelandella neptunia MSP3 (Prokaryotes > Bacteria > other Gammaproteobacteria > Vreelandella)
Projected from a reference pathway through KEGG orthologs, so not all of it need apply to this organism.
Only part of this genome's gene assignments is listed here.
Class: Metabolism > Carbohydrate metabolism

Reactions:
  D-Galactose <=> alpha-D-Galactose (R10619, EC 5.1.3.3). Catalysed by aldose 1-epimerase: QEN58_16580.
  D-Galactonate => 2-Dehydro-3-deoxy-D-galactonate. D-Galactonate <=> 2-Dehydro-3-deoxy-D-galactonate + H2O (R03033, EC 4.2.1.6). Catalysed by galactonate dehydratase: dgoD (QEN58_11475).
  D-Tagatose 6-phosphate <=> D-Tagatose 1,6-bisphosphate. D-Tagatose 6-phosphate + ATP <=> D-Tagatose 1,6-bisphosphate + ADP (R03236, EC 2.7.1.11). Catalysed by ATP-dependent phosphofructokinase / diphosphate-dependent phosphofructokinase: QEN58_08450.
  alpha-D-Glucose <=> alpha-D-Glucose 6-phosphate. ATP + alpha-D-Glucose <=> ADP + alpha-D-Glucose 6-phosphate (R01786, EC 2.7.1.2). Catalysed by glucokinase: glk (QEN58_11455).
  D-Glucose 1-phosphate <=> UDP-glucose. UTP + D-Glucose 1-phosphate <=> Diphosphate + UDP-glucose (R00289, EC 2.7.7.9). Catalysed by UTP--glucose-1-phosphate uridylyltransferase: galU (QEN58_09310).
  D-Glucose 1-phosphate <=> alpha-D-Glucose 6-phosphate (R00959, EC 5.4.2.2). Catalysed by phosphoglucomutase: pgm (QEN58_06450); phosphomannomutase / phosphoglucomutase: QEN58_02325.

Modules complete in this genome:
  Galactonate degradation, De Ley-Doudoroff pathway, galactonate => glycerate-3P (M00552)
